Purine and Pyrimidine Biosynthesis in an organism or community that the file does not name
Subsystem of P3_A7 (Mvgnu/glyclact), a genome-scale metabolic model of an organism or community that the file does not name. It holds 21 reactions and 21 genes.
The model file names no subsystems; reactions are grouped by the subsystem or pathway that their identifiers have in BiGG, VMH, KEGG or MetaCyc, so a group may be only a fragment of its pathway.

- L-Aspartate + Carbamoyl phosphate -> N-Carbamoyl-L-aspartate + H+ + Phosphate in the cytosol. Aspartate carbamoyltransferase (EC 2.1.3.2), encoded by CINDAOLP_02186.
- (S)-Dihydroorotate + H2O <-> N-Carbamoyl-L-aspartate + H+ in the cytosol. Dihydroorotase (EC 3.5.2.3), encoded by CINDAOLP_00008.
- ATP + L-Glutamine + H2O + UTP -> ADP + CTP + L-Glutamate + 2 H+ + Phosphate in the cytosol. CTP synthase (glutamine) (EC 6.3.4.2), encoded by CINDAOLP_01078.
- (S)-Dihydroorotate + O2 -> Hydrogen peroxide + Orotate in the cytosol. Dihydoorotic acid dehydrogenase  irreversible (EC 1.3.99.11), encoded by CINDAOLP_00413 or CINDAOLP_01336 or (CINDAOLP_01312 and CINDAOLP_01313).
- Orotidine 5'-phosphate + Diphosphate <-> Orotate + 5-Phospho-alpha-D-ribose 1-diphosphate in the cytosol. Orotate phosphoribosyltransferase (EC 2.4.2.10), encoded by CINDAOLP_00009.
- L-Glutamine + H2O + 5-Phospho-alpha-D-ribose 1-diphosphate -> L-Glutamate + Diphosphate + 5-Phospho-beta-D-ribosylamine in the cytosol. Glutamine phosphoribosyldiphosphate amidotransferase (EC 2.4.2.14), encoded by CINDAOLP_00433.
- ATP + Glycine + 5-Phospho-beta-D-ribosylamine <-> ADP + N1-(5-Phospho-D-ribosyl)glycinamide + H+ + Phosphate in the cytosol. Phosphoribosylglycinamide synthase (EC 6.3.4.13), encoded by CINDAOLP_00447.
- 10-Formyltetrahydrofolate + N1-(5-Phospho-D-ribosyl)glycinamide <-> N2-Formyl-N1-(5-phospho-D-ribosyl)glycinamide + H+ + 5,6,7,8-Tetrahydrofolate in the cytosol. Phosphoribosylglycinamide formyltransferase (EC 2.1.2.2), encoded by CINDAOLP_00438.
- 10-Formyltetrahydrofolate + 5-Amino-1-(5-Phospho-D-ribosyl)imidazole-4-carboxamide <-> 5-Formamido-1-(5-phospho-D-ribosyl)imidazole-4-carboxamide + 5,6,7,8-Tetrahydrofolate in the cytosol. Phosphoribosylaminoimidazolecarboxamide formyltransferase (EC 2.1.2.3), encoded by CINDAOLP_00443.
- H2O + IMP <-> 5-Formamido-1-(5-phospho-D-ribosyl)imidazole-4-carboxamide in the cytosol. IMP cyclohydrolase (EC 2.1.2.3, 3.5.4.10), encoded by CINDAOLP_00443.
- ATP + Formate + N1-(5-Phospho-D-ribosyl)glycinamide -> ADP + N2-Formyl-N1-(5-phospho-D-ribosyl)glycinamide + H+ + Phosphate in the cytosol. GAR transformylase-T (EC 2.1.2.-), no gene assigned.
- H+ + Orotidine 5'-phosphate -> CO2 + UMP in the cytosol. Orotidine-5'-phosphate decarboxylase (EC 4.1.1.23), encoded by CINDAOLP_01314.
- 5-amino-1-(5-phospho-D-ribosyl)imidazole-4-carboxylate + L-Aspartate + ATP -> (S)-2-[5-Amino-1-(5-phospho-D-ribosyl)imidazole-4-carboxamido]succinate + ADP + H+ + Phosphate in the cytosol. Phosphoribosylaminoimidazolesuccinocarboxamide synthase (EC 6.3.2.6), encoded by CINDAOLP_00428.
- (S)-2-[5-Amino-1-(5-phospho-D-ribosyl)imidazole-4-carboxamido]succinate <-> 5-Amino-1-(5-Phospho-D-ribosyl)imidazole-4-carboxamide + Fumarate in the cytosol. Adenylosuccinate lyase (EC 4.3.2.2), encoded by CINDAOLP_01953.
- N6-(1,2-Dicarboxyethyl)-AMP <-> AMP + Fumarate in the cytosol. Adenylsuccinate lyase (EC 4.3.2.2), encoded by CINDAOLP_01953.
- Alpha-D-Ribose 5-phosphate + Uracil <-> H2O + Pseudouridine 5 phosphate in the cytosol. YUMP synthetase, encoded by CINDAOLP_01298.
- L-Aspartate + GTP + IMP -> N6-(1,2-Dicarboxyethyl)-AMP + GDP + 2 H+ + Phosphate in the cytosol. Adenylosuccinate synthase (EC 6.3.4.4), encoded by CINDAOLP_02596.
- DATP + GMP <-> DADP + GDP in the cytosol. Guanylate kinase  GMPdATP (EC 2.7.4.8), encoded by CINDAOLP_01406.
- GMP + 2 H+ + NADPH -> IMP + NADP+ + Ammonium in the cytosol. GMP reductase (EC 1.7.1.7), encoded by CINDAOLP_00543.
- H2O + IMP + NAD+ -> H+ + NADH + Xanthosine 5'-phosphate in the cytosol. IMP dehydrogenase (EC 1.1.1.205), encoded by CINDAOLP_01125.
- ATP + L-Glutamine + H2O + Xanthosine 5'-phosphate -> AMP + L-Glutamate + GMP + 2 H+ + Diphosphate in the cytosol. GMP synthase (EC 6.3.5.2), encoded by CINDAOLP_00474.